Oxidative Phosphorylation in Chlorobaculum tepidum TLS
Subsystem of KBase model GCF_000006985.1, a genome-scale metabolic model of Chlorobaculum tepidum TLS. It holds 9 reactions and 14 genes.
The model file names no subsystems; reactions are grouped by the subsystem or pathway that their identifiers have in BiGG, VMH, KEGG or MetaCyc, so a group may be only a fragment of its pathway.

reaction | equation | compartment | EC | gene rule | PMID
rxn10118_c0: hydrogenase (ubiquinone-8: 2 protons) | 2 H+ [cytosol] + H2 [cytosol] + Ubiquinone-8 [cytosol] → 2 H+ [extracellular space] + Ubiquinol-8 [cytosol] | several | 1.18.99.1 | CT0777 or (CT0778 and CT1818) | -
rxn10126_c0: succinate dehyrdogenase | FADH2 + Ubiquinone-8 → FAD + H+ + Ubiquinol-8 | cytosol | - | CT2267 and CT2041 and CT2042 and CT2266 | -
rxn08976_c0: quinone reductase | NADH + H+ + 2-Demethylmenaquinone 8 → NAD + 2-Demethylmenaquinol 8 | cytosol | 1.6.5.2, 1.6.5.3 | CT0369 | -
rxn10124_c0: NADH dehydrogenase (demethylmenaquinone-8 & 2.8 protons) | NADH [cytosol] + 3.8 H+ [cytosol] + 2-Demethylmenaquinone 8 [cytosol] ⇌ NAD [cytosol] + 2.8 H+ [extracellular space] + 2-Demethylmenaquinol 8 [cytosol] | several | 1.6.5.3 | CT0814 | -
rxn10117_c0: Hydrogenase (Demethylmenaquinone-8: 2 protons) | 2 H+ [cytosol] + H2 [cytosol] + 2-Demethylmenaquinone 8 [cytosol] → 2 H+ [extracellular space] + 2-Demethylmenaquinol 8 [cytosol] | several | 1.18.99.1 | CT0777 | -
rxn08971_c0: NADH dehydrogenase (menaquinone-8 & 0 protons) | NADH + H+ + Menaquinone 8 → NAD + Menaquinol 8 | cytosol | 1.6.5.3 | CT0369 | -
rxn10806_c0: cytochrome oxidase bd (menaquinol-8: 2 protons) | 0.5 O2 [cytosol] + 2 H+ [cytosol] + Menaquinol 8 [cytosol] → H2O [cytosol] + 2 H+ [extracellular space] + Menaquinone 8 [cytosol] | several | - | CT0303 or CT1818 or CT0302 or CT1819 or CT2268 or CT2040 | -
rxn10123_c0: NADH dehydrogenase (menaquinone-8 & 2 protons) | NADH [cytosol] + 3 H+ [cytosol] + Menaquinone 8 [cytosol] → NAD [cytosol] + 2 H+ [extracellular space] + Menaquinol 8 [cytosol] | several | 1.6.5.3 | CT0814 | -
rxn10119_c0: Hydrogenase (menaquinone8: 2 protons) | 2 H+ [cytosol] + H2 [cytosol] + Menaquinone 8 [cytosol] → 2 H+ [extracellular space] + Menaquinol 8 [cytosol] | several | 1.18.99.1 | CT0777 | -